AGORA2 Mycobacterium abscessus M159: Valine, leucine, and isoleucine metabolism
Organism: Mycobacterium abscessus M159
36 reactions and 74 genes.
Reactions are grouped by the subsystem they have in other AGORA2 strains.

1. (S)-2-methylbutanoyl-CoA:enzyme N6-(dihydrolipoyl)lysine S-(2-methylbutanoyl)transferase (2MEBCOADH), EC 2.3.1.168
   2-methylbutanoyl-CoA(4-) + dihydrolipoamide <=> S-(2-Methylbutanoyl)-dihydrolipoamide + CoA  (cytoplasm)
   Genes: UUI_RS0104830 or UUI_RS0111150
   MetaNetX MNXR80058

2. 3-methylbutanoyl-CoA:enzyme N6-(dihydrolipoyl)lysine (3MEBCOADH), EC 2.3.1.168
   dihydrolipoamide + Isovaleryl-CoA <=> S-(2-Methylbutanoyl)-dihydrolipoamide + CoA  (cytoplasm)
   Genes: UUI_RS0104830 or UUI_RS0111150
   MetaNetX MNXR80105

3. (S)-2-methylbutanoyl-coa[c]:acceptor 2,3-oxidoreductase (2MECOAOX), EC 1.3.8.1, 1.3.8.7, 1.3.99.12
   2-methylbutanoyl-CoA(4-) + FAD <=> 2-methylcrotonoyl-CoA(4-) + FADH2  (cytoplasm)
   Genes: UUI_RS0100465 or UUI_RS0116670
   MetaNetX MNXR81481

4. 3-hydroxyisobutyryl-CoA hydrolase (3HBCOAHL), EC 3.1.2.4
   (S)-3-Hydroxyisobutyryl-CoA + H2O => 3-hydroxy-2-methylpropanoate + CoA + H+  (cytoplasm)
   Genes: UUI_RS0100460
   MetaNetX MNXR32754

5. 3 hydroxyisobutyrate dehydrogenase (HIBD), EC 1.1.1.31
   3-hydroxy-2-methylpropanoate + NAD+ => 2-methyl-3-oxopropanoate + H+ + NADH  (cytoplasm)
   Genes: UUI_RS0100455 or UUI_RS0100620 or UUI_RS0120980 or UUI_RS0109350 or UUI_RS0122470 or UUI_RS0110630 or UUI_RS0122460 or UUI_RS0123285
   MetaNetX MNXR2960

6. methylmalonate-semialdehyde dehydrogenase (MMSAD1), EC 1.2.1.27
   2-methyl-3-oxopropanoate + CoA + NAD+ => CO2 + NADH + Propanoyl-CoA  (cytoplasm)
   Genes: UUI_RS0100470
   MetaNetX MNXR3609

7. (S)-2-methylbutanoyl-CoA:oxygen 2,3-oxidoreductase (ACOAD20), EC 1.3.8.1
   2 2-methylbutanoyl-CoA(4-) + O2 => 2 2-methylcrotonoyl-CoA(4-) + 2 H2O  (cytoplasm)
   Genes: UUI_RS0116675 or UUI_RS0117790 or UUI_RS0106230 or UUI_RS0106520 or UUI_RS0110255 or UUI_RS0121965 or UUI_RS0110635 or UUI_RS0113995 or UUI_RS0120315 or UUI_RS0112875 or UUI_RS0110260 or UUI_RS0117250 or UUI_RS0110040 or UUI_RS0116940 or UUI_RS0118560 or UUI_RS0104805 or UUI_RS0122375 or UUI_RS0116020 or UUI_RS0110250 or UUI_RS0121740 or UUI_RS0116130 or UUI_RS0115510
   MetaNetX MNXR79601

8. 3-Methylbutanoyl-CoA:(acceptor) 2,3-oxidoreductase (ACOAD8), EC 1.3.8.4
   FAD + Isovaleryl-CoA <=> 3-methylbut-2-enoyl-CoA(4-) + FADH2  (cytoplasm)
   Genes: UUI_RS0119535 or UUI_RS0115495
   MetaNetX MNXR81484

9. Methylcrotonyl-CoA carboxylase (MCCCr), EC 6.4.1.4
   3-methylbut-2-enoyl-CoA(4-) + ATP + Bicarbonate <=> trans-3-methylglutaconyl-CoA(5-) + ADP + H+ + phosphate  (cytoplasm)
   Genes: UUI_RS0119530 or UUI_RS0115505 or (unknown gene and (UUI_RS0116060 or UUI_RS0119525 or UUI_RS0115500))
   MetaNetX MNXR3438

10. (S)-3-Hydroxy-3-methylglutaryl-CoA hydro-lyase (MGCOAH), EC 4.2.1.18
   Hydroxymethylglutaryl-CoA <=> trans-3-methylglutaconyl-CoA(5-) + H2O  (cytoplasm)
   Genes: UUI_RS0115515
   MetaNetX MNXR3519

11. acyl-CoA dehydrogenase (Isobutiryl-CoA) (ACOADH2), EC 1.3.8.1
   2 isobutyryl-CoA(4-) + O2 => 2 2-Methylprop-2-enoyl-CoA + 2 H2O  (cytoplasm)
   Genes: UUI_RS0110635 or UUI_RS0120315 or UUI_RS0112875 or UUI_RS0113995 or UUI_RS0117250 or UUI_RS0110260 or UUI_RS0110040 or UUI_RS0116940 or UUI_RS0118560 or UUI_RS0122375 or UUI_RS0104805 or UUI_RS0116020 or UUI_RS0110250 or UUI_RS0121740 or UUI_RS0115510 or UUI_RS0116130
   MetaNetX MNXR428

12. 2-Methylpropanoyl-coa[c]:(acceptor) 2,3-oxidoreductase (IBCOAMPO), EC 1.3.8.1, 1.3.8.7, 1.3.99.12
   FAD + isobutyryl-CoA(4-) <=> 2-Methylprop-2-enoyl-CoA + FADH2  (cytoplasm)
   Genes: UUI_RS0100465 or UUI_RS0116670
   MetaNetX MNXR81485

13. dihydroxy-acid dehydratase (2,3-dihydroxy-3-methylbutanoate) (DHAD1), EC 4.2.1.9
   (R)-2,3-Dihydroxy-3-methylbutanoate => 3-methyl-2-oxobutanoate + H2O  (cytoplasm)
   Genes: 1162285.3.3869.peg or 1162285.3.4582.peg
   MetaNetX MNXR68691

14. 3-methyl-2-oxobutanoate synthase (3MOBS), EC 2.3.3.13, 4.1.3.12
   3-Carboxy-3-hydroxy-4-methylpentanoate + CoA + H+ <=> 3-methyl-2-oxobutanoate + Acetyl-CoA + H2O  (cytoplasm)
   Genes: 1162285.3.2564.peg
   MetaNetX MNXR3135

15. Valine Transaminase (VALTA), EC 2.6.1.42, 2.6.1.6
   2-Oxoglutarate + L-valine <=> 3-methyl-2-oxobutanoate + L-glutamate  (cytoplasm)
   Genes: 1162285.3.2212_18.peg
   KEGG R01214; MetaNetX MNXR96230

16. Isoleucine Transaminase (ILETA), EC 2.6.1.42
   2-Oxoglutarate + L-isoleucine <=> 3-methyl-2-oxopentanoate + L-glutamate  (cytoplasm)
   Genes: 1162285.3.2212_18.peg
   Rhea 24804; KEGG R02199; MetaNetX MNXR96228

17. Leucine Transaminase (LEUTA), EC 2.6.1.42, 2.6.1.6, 2.6.1.67
   2-Oxoglutarate + L-leucine <=> 4-methyl-2-oxopentanoate + L-glutamate  (cytoplasm)
   Genes: 1162285.3.2212_18.peg
   Rhea 18324; KEGG R01090; MetaNetX MNXR96229

18. 2-methylpropanoyl-coa[c]:enzyme N6-(dihydrolipoyl)lysine (DHLCOALT), EC 2.3.1.168
   dihydrolipoamide + isobutyryl-CoA(4-) <=> S-(2-Methylpropanoyl)-dihydrolipoamide + CoA  (cytoplasm)
   Genes: UUI_RS0111150 or UUI_RS0104830
   MetaNetX MNXR79575

19. (2R,3S)-3-methylmalate:NAD+ oxidoreductase (IPMD2)
   D-erythro-3-Methylmalate + NAD+ => 2-Oxobutanoate + CO2 + NADH  (cytoplasm)
   Genes: 1162285.3.4279.peg

20. (S)-2-Aceto-2-hydroxybutanoate pyruvate-lyase (carboxylating) (ACHBPL), EC 2.2.1.6
   2-Oxobutanoate + Hydroxy ethyl Thiamin diphosphate <=> (S)-2-Aceto-2-hydroxybutanoate + Thiamine diphosphate  (cytoplasm)
   Genes: 1162285.3.2667_6.peg or 1162285.3.2668_7.peg
   MetaNetX MNXR79679

21. (S)-2-Aceto-2-hydroxybutanoate isomerase (2AHBUTI), EC 1.1.1.86, 5.4.99.3
   (S)-2-Aceto-2-hydroxybutanoate <=> (R)-3-Hydroxy-3-methyl-2-oxopentanoate  (cytoplasm)
   Genes: UUI_RS0113450
   MetaNetX MNXR76597

22. (R)-2,3-Dihydroxy-3-methylpentanoate:NADP+ oxidoreductase (23DHMPO), EC 1.1.1.86
   (R)-2,3-Dihydroxy-3-methylpentanoate + NADP+ <=> (R)-3-Hydroxy-3-methyl-2-oxopentanoate + H+ + NADPH  (cytoplasm)
   Genes: UUI_RS0113450
   MetaNetX MNXR83171

23. ketol-acid reductoisomerase (2-Acetolactate) (KARA2), EC 1.1.1.86
   (S)-2-Aceto-2-hydroxybutanoate + H+ + NADPH <=> (R)-2,3-Dihydroxy-3-methylpentanoate + NADP+  (cytoplasm)
   Genes: 1162285.3.2669.peg

24. Dihydroxy-acid dehydratase (2,3-dihydroxy-3-methylpentanoate) (DHAD2), EC 4.2.1.9
   (R)-2,3-Dihydroxy-3-methylpentanoate => 3-methyl-2-oxopentanoate + H2O  (cytoplasm)
   Genes: 1162285.3.3869.peg or 1162285.3.4582.peg
   MetaNetX MNXR79704

25. pyruvatethiamin diphosphate acetaldehydetransferase (ACLS_a), EC 2.2.1.6
   H+ + Pyruvate + Thiamine diphosphate => CO2 + Hydroxy ethyl Thiamin diphosphate  (cytoplasm)
   Genes: (UUI_RS0113440 and UUI_RS0113445) or UUI_RS0111460 or (UUI_RS0104840 and UUI_RS0104835)
   MetaNetX MNXR73600

26. 2-Acetolactate pyruvate-lyase (carboxylating) (ACLS_b), EC 2.2.1.6
   (S)-2-Acetolactate + Thiamine diphosphate <=> Hydroxy ethyl Thiamin diphosphate + Pyruvate  (cytoplasm)
   Genes: 1162285.3.2667_6.peg or 1162285.3.2668_7.peg
   MetaNetX MNXR70454

27. Lipoamide synthase (LPAMS), EC 1.2.4.1
   S-Acetyldihydrolipoamide + Thiamine diphosphate => Hydroxy ethyl Thiamin diphosphate + lipoamide  (cytoplasm)
   Genes: UUI_RS0111460 or (UUI_RS0104840 and UUI_RS0104835)
   MetaNetX MNXR79609

28. 3-isopropylmalate dehydrogenase (EC 1.1.1.85) (IPMDr)
   3-Carboxy-2-hydroxy-4-methylpentanoate + NAD+ <=> 3-Carboxy-4-methyl-2-oxopentanoate + H+ + NADH  (cytoplasm)
   Genes: 1162285.3.4279.peg
   MetaNetX MNXR3132

29. 2-Oxo-4-methyl-3-carboxypentanoate decarboxylation (OMCDC), EC 1.1.1.85
   3-Carboxy-4-methyl-2-oxopentanoate + H+ => 4-methyl-2-oxopentanoate + CO2  (cytoplasm)
   MetaNetX MNXR3962

30. 3-isopropylmalate dehydratase (IPPMIa), EC 4.2.1.33
   3-Carboxy-2-hydroxy-4-methylpentanoate <=> 2-Isopropylmaleate + H2O  (cytoplasm)
   Genes: 1162285.3.4269_16.peg or 1162285.3.4270_15.peg or 1162285.3.941_15.peg or 1162285.3.942_16.peg
   MetaNetX MNXR3134

31. 2-isopropylmalate hydratase (IPPMIb), EC 4.2.1.33
   2-Isopropylmaleate + H2O <=> 3-Carboxy-3-hydroxy-4-methylpentanoate  (cytoplasm)
   Genes: 1162285.3.4269_16.peg or 1162285.3.4270_15.peg or 1162285.3.941_15.peg or 1162285.3.942_16.peg
   MetaNetX MNXR3133

32. ketol-acid reductoisomerase (2,3-dihydroxy-3-methylbutanoate) (KARA1), EC 1.1.1.86
   (R)-2,3-Dihydroxy-3-methylbutanoate + NADP+ <=> (S)-2-Acetolactate + H+ + NADPH  (cytoplasm)
   Genes: 1162285.3.2669.peg
   MetaNetX MNXR69294

33. (S)-2-Acetolactate isomerase (ALACI), EC 5.4.99.3, 1.1.1.86
   (S)-2-Acetolactate <=> 2-Oxo-3-hydroxyisovalerate  (cytoplasm)
   Genes: 1162285.3.2669.peg
   MetaNetX MNXR74397

34. ketol-acid reductoisomerase (2,3-dihydroxy-3-methylbutanoate) (KARA3), EC 1.1.1.86
   (R)-2,3-Dihydroxy-3-methylbutanoate + NADP+ <=> 2-Oxo-3-hydroxyisovalerate + H+ + NADPH  (cytoplasm)
   Genes: 1162285.3.2669.peg
   MetaNetX MNXR74267

35. 2-Methylacetyl-CoA thiolase (MACCOAT), EC 2.3.1.16
   2-methylacetoacetyl-CoA(4-) + CoA => Acetyl-CoA + Propanoyl-CoA  (cytoplasm)
   Genes: UUI_RS0123280 or UUI_RS0123215 or UUI_RS0122695 or UUI_RS0101810 or UUI_RS0100485 or UUI_RS0113570 or UUI_RS0114930 or UUI_RS0110285 or UUI_RS0116945 or UUI_RS0110840 or UUI_RS0110650 or UUI_RS0110620
   MetaNetX MNXR342

36. methylmalonate-semialdehyde dehydrogenase (malonic semialdehyde) (MMSAD3), EC 1.2.1.27
   CoA + 3-oxopropanoate + NAD+ => Acetyl-CoA + CO2 + NADH  (cytoplasm)
   Genes: UUI_RS0100470
   MetaNetX MNXR3607

Genes: UUI_RS0113450, UUI_RS0104830, UUI_RS0111150, UUI_RS0100465, UUI_RS0116670, UUI_RS0100460, 1162285.3.2564.peg, 1162285.3.2667_6.peg, 1162285.3.2668_7.peg, UUI_RS0113440, UUI_RS0113445, UUI_RS0111460, UUI_RS0104840, UUI_RS0104835, UUI_RS0116675, UUI_RS0117790, UUI_RS0106230, UUI_RS0106520, UUI_RS0110255, UUI_RS0121965, UUI_RS0110635, UUI_RS0113995, UUI_RS0120315, UUI_RS0112875, UUI_RS0110260, UUI_RS0117250, UUI_RS0110040, UUI_RS0116940, UUI_RS0118560, UUI_RS0104805, UUI_RS0122375, UUI_RS0116020, UUI_RS0110250, UUI_RS0121740, UUI_RS0116130, UUI_RS0115510, UUI_RS0119535, UUI_RS0115495, 1162285.3.2669.peg, 1162285.3.3869.peg, 1162285.3.4582.peg, UUI_RS0100455, UUI_RS0100620, UUI_RS0120980, UUI_RS0109350, UUI_RS0122470, UUI_RS0110630, UUI_RS0122460, UUI_RS0123285, 1162285.3.2212_18.peg, 1162285.3.4279.peg, 1162285.3.4269_16.peg, 1162285.3.4270_15.peg, 1162285.3.941_15.peg, 1162285.3.942_16.peg, UUI_RS0123280, UUI_RS0123215, UUI_RS0122695, UUI_RS0101810, UUI_RS0100485, UUI_RS0113570, UUI_RS0114930, UUI_RS0110285, UUI_RS0116945, UUI_RS0110840, UUI_RS0110650, UUI_RS0110620, UUI_RS0119530, UUI_RS0115505, UUI_RS0116060, UUI_RS0119525, UUI_RS0115500, UUI_RS0115515, UUI_RS0100470